One subsystem of iGC535_HCO3High (cristalzucsd/Nitrosomonaseuropaea), a genome-scale metabolic model of an organism or community that the file does not name: 10 reactions and 12 genes.
The model file names no subsystems; reactions are grouped by the subsystem or pathway that their identifiers have in BiGG, VMH, KEGG or MetaCyc, so a group may be only a fragment of its pathway.

reaction | equation | compartment | EC | gene rule | PMID
Phosphoribosylpyrophosphate synthetase | ATP + Alpha-D-Ribose 5-phosphate ⇌ AMP + H+ + 5-Phospho-alpha-D-ribose 1-diphosphate | cytosol | 2.7.6.1 | ALW85_RS09515 | -
ATP phosphoribosyltransferase | ATP + 5-Phospho-alpha-D-ribose 1-diphosphate → Diphosphate + 1-(5-Phosphoribosyl)-ATP | cytosol | 2.4.2.17 | ALW85_RS04555 and ALW85_RS06675 | -
Phosphoribosyl-ATP pyrophosphatase | H2O + 1-(5-Phosphoribosyl)-ATP → H+ + Diphosphate + 1-(5-Phosphoribosyl)-AMP | cytosol | 3.6.1.31 | ALW85_RS03360 | -
Phosphoribosyl-AMP cyclohydrolase | H2O + 1-(5-Phosphoribosyl)-AMP → 1-(5-Phosphoribosyl)-5-[(5-phosphoribosylamino)methylideneamino]imidazole-4-carboxamide | cytosol | 3.5.4.19 | ALW85_RS03365 | -
1-(5-phosphoribosyl)-5-[(5-phosphoribosylamino)methylideneamino)imidazole-4-carboxamide isomerase | 1-(5-Phosphoribosyl)-5-[(5-phosphoribosylamino)methylideneamino]imidazole-4-carboxamide ⇌ 5-[(5-phospho-1-deoxyribulos-1-ylamino)methylideneamino]-1-(5-phosphoribosyl)imidazole-4-carboxamide | cytosol | 5.3.1.16 | ALW85_RS03375 | -
Imidazole-glycerol-3-phosphate synthase | L-Glutamine + 5-[(5-phospho-1-deoxyribulos-1-ylamino)methylideneamino]-1-(5-phosphoribosyl)imidazole-4-carboxamide → 5-Amino-1-(5-Phospho-D-ribosyl)imidazole-4-carboxamide + D-erythro-1-(Imidazol-4-yl)glycerol 3-phosphate + L-Glutamate + H+ | cytosol | 2.4.2.-, 4.1.3.-, 4.3.2. | ALW85_RS03370 and ALW85_RS03380 | -
Imidazoleglycerol-phosphate dehydratase | D-erythro-1-(Imidazol-4-yl)glycerol 3-phosphate → H2O + 3-(Imidazol-4-yl)-2-oxopropyl phosphate | cytosol | 4.2.1.19 | ALW85_RS03385 | -
Histidinol-phosphate transaminase | L-Glutamate + 3-(Imidazol-4-yl)-2-oxopropyl phosphate → 2-Oxoglutarate + L-Histidinol phosphate | cytosol | 2.6.1.9 | ALW85_RS03390 | -
Histidinol-phosphatase | H2O + L-Histidinol phosphate → L-Histidinol + Phosphate | cytosol | 3.1.3.15 | ALW85_RS06150 | -
Histidinol dehydrogenase | H2O + L-Histidinol + 2 NAD+ → 3 H+ + L-Histidine + 2 NADH | cytosol | 1.1.1.23 | ALW85_RS04560 | -

Genes: ALW85_RS04555, ALW85_RS06675, ALW85_RS04560, ALW85_RS06150, ALW85_RS03390, ALW85_RS03370, ALW85_RS03380, ALW85_RS03385, ALW85_RS03365, ALW85_RS03360, ALW85_RS03375, ALW85_RS09515

Subsystem: Histidine metabolism